Pathway: Porphyrin metabolism - Bacillus cereus NC7401
KEGG pathway bnc00860
Organism: Bacillus cereus NC7401 (Prokaryotes > Bacteria > Bacilli > Bacillus)
Derived from the reference map by orthology, which does not show that the pathway is active here.
Class: Metabolism > Metabolism of cofactors and vitamins

Porphyrins are a group of chemical compounds with the backbone ring structure consisting of four linked pyrrole units. Metal complexes of porphyrins, as well as those of corrinoids with the one-carbon shorter ring structure, play important biological roles. They include iron-containing heme, magnesium-containing chlorophyll, nickel-containing coenzyme F430 and cobalt-containing cobamide (such as vitamin B12 coenzyme) as shown in this map.

Heme biosynthesis, bacteria, glutamyl-tRNA => coproporphyrin III => heme (module M00926, complete in this genome)
(1) L-Glutamyl-tRNA(Glu) => (S)-4-Amino-5-oxopentanoate. L-Glutamyl-tRNA(Glu) + NADPH + H+ <=> (S)-4-Amino-5-oxopentanoate + tRNA(Glu) + NADP+ (R04109, EC 1.2.1.70). Catalysed by glutamyl-tRNA reductase: BCN_4376.
(2) (S)-4-Amino-5-oxopentanoate => 5-Aminolevulinate. 5-Aminolevulinate <=> (S)-4-Amino-5-oxopentanoate (R02272, EC 5.4.3.8). Catalysed by glutamate-1-semialdehyde 2,1-aminomutase: BCN_0508, BCN_4371.
(3) 5-Aminolevulinate => Porphobilinogen. 2 5-Aminolevulinate <=> Porphobilinogen + 2 H2O (R00036, EC 4.2.1.24). Catalysed by porphobilinogen synthase: BCN_4372.
(4) Porphobilinogen => Hydroxymethylbilane. 4 Porphobilinogen + H2O <=> Hydroxymethylbilane + 4 Ammonia (R00084, EC 2.5.1.61). Catalysed by hydroxymethylbilane synthase: BCN_4374.
(5) Hydroxymethylbilane => Uroporphyrinogen III. Hydroxymethylbilane <=> Uroporphyrinogen III + H2O (R03165, EC 4.2.1.75). Catalysed by uroporphyrinogen-III synthase: BCN_4373; uroporphyrinogen III methyltransferase / synthase: BCN_2103.
(6) Uroporphyrinogen III => Coproporphyrinogen III. Uroporphyrinogen III <=> Coproporphyrinogen III + 4 CO2 (R03197, EC 4.1.1.37). Catalysed by uroporphyrinogen decarboxylase: BCN_1047.
(7) Coproporphyrinogen III => Coproporphyrin III. Coproporphyrinogen III + 3 Oxygen <=> Coproporphyrin III + 3 Hydrogen peroxide (R04178, EC 1.3.3.15). Catalysed by protoporphyrinogen/coproporphyrinogen III oxidase: BCN_1049, BCN_2338.
(8) Coproporphyrin III => Fe-coproporphyrin III. Fe-coproporphyrin III + 2 H+ <=> Coproporphyrin III + Fe2+ (R11329, EC 4.99.1.9). Catalysed by protoporphyrin/coproporphyrin ferrochelatase: BCN_1048, BCN_1130.
(9) Fe-coproporphyrin III => Heme. Fe-coproporphyrin III + 2 Hydrogen peroxide <=> Heme + 2 CO2 + 4 H2O (R11522, EC 1.3.98.5). Catalysed by hydrogen peroxide-dependent heme synthase: BCN_5316.

Siroheme biosynthesis, glutamyl-tRNA => siroheme (module M00846, complete in this genome)
(1) L-Glutamyl-tRNA(Glu) => (S)-4-Amino-5-oxopentanoate. Reaction R04109 (BCN_4376), as in step 1 of module M00926.
(2) (S)-4-Amino-5-oxopentanoate => 5-Aminolevulinate. Reaction R02272 (BCN_0508, BCN_4371), as in step 2 of module M00926.
(3) 5-Aminolevulinate => Porphobilinogen. Reaction R00036 (BCN_4372), as in step 3 of module M00926.
(4) Porphobilinogen => Hydroxymethylbilane. Reaction R00084 (BCN_4374), as in step 4 of module M00926.
(5) Hydroxymethylbilane => Uroporphyrinogen III. Reaction R03165 (BCN_4373, BCN_2103), as in step 5 of module M00926.
(6) Uroporphyrinogen III => Precorrin 2. 2 S-Adenosyl-L-methionine + Uroporphyrinogen III <=> 2 S-Adenosyl-L-homocysteine + Precorrin 2 (R03194, EC 2.1.1.107). Catalysed by uroporphyrin-III C-methyltransferase: BCN_1404; uroporphyrinogen III methyltransferase / synthase: BCN_2103.
(7) Precorrin 2 => Sirohydrochlorin. Precorrin 2 + NAD+ <=> Sirohydrochlorin + NADH + H+ (R03947, EC 1.3.1.76). Catalysed by precorrin-2 dehydrogenase: BCN_1406, BCN_2101.
(8) Sirohydrochlorin => Siroheme. Siroheme + 2 H+ <=> Fe2+ + Sirohydrochlorin (R02864, EC 4.99.1.4). Catalysed by sirohydrochlorin ferrochelatase: BCN_1405.

Heme biosynthesis, plants and bacteria, glutamate => heme (module M00121, partly present)
(1) L-Glutamate => L-Glutamyl-tRNA(Glu). Reaction R05578. No gene is listed for this step.
(2) L-Glutamyl-tRNA(Glu) => (S)-4-Amino-5-oxopentanoate. Reaction R04109 (BCN_4376), as in step 1 of module M00926.
(3) (S)-4-Amino-5-oxopentanoate => 5-Aminolevulinate. Reaction R02272 (BCN_0508, BCN_4371), as in step 2 of module M00926.
(4) 5-Aminolevulinate => Porphobilinogen. Reaction R00036 (BCN_4372), as in step 3 of module M00926.
(5) Porphobilinogen => Hydroxymethylbilane. Reaction R00084 (BCN_4374), as in step 4 of module M00926.
(6) Hydroxymethylbilane => Uroporphyrinogen III. Reaction R03165 (BCN_4373, BCN_2103), as in step 5 of module M00926.
(7) Uroporphyrinogen III => Coproporphyrinogen III. Reaction R03197 (BCN_1047), as in step 6 of module M00926.
(8) Coproporphyrinogen III => Protoporphyrinogen IX. Coproporphyrinogen III + 2 S-Adenosyl-L-methionine <=> Protoporphyrinogen IX + 2 CO2 + 2 L-Methionine + 2 5'-Deoxyadenosine (R06895, EC 1.3.98.3). Catalysed by oxygen-independent coproporphyrinogen III oxidase: BCN_0870, BCN_4230.
(9) Protoporphyrinogen IX => Protoporphyrin. Protoporphyrinogen IX + 3 Oxygen <=> Protoporphyrin + 3 Hydrogen peroxide (R03222, EC 1.3.3.4). Catalysed by protoporphyrinogen/coproporphyrinogen III oxidase: BCN_1049, BCN_2338.
(10) Protoporphyrin => Heme. Protoporphyrin + Fe2+ <=> Heme + 2 H+ (R00310, EC 4.98.1.1). Catalysed by protoporphyrin/coproporphyrin ferrochelatase: BCN_1048, BCN_1130.

Further reactions
  Cob(II)yrinate a,c diamide => Adenosyl cobyrinate a,c diamide. 2 ATP + 2 Cob(II)yrinate a,c diamide + [Reduced NADPH---hemoprotein reductase] <=> 2 Triphosphate + 2 Adenosyl cobyrinate a,c diamide + [Oxidized NADPH---hemoprotein reductase] (R12184, EC 2.5.1.17). Catalysed by cob(I)alamin adenosyltransferase: BCN_1457.
  Cob(I)yrinate a,c diamide => Adenosyl cobyrinate a,c diamide. Cob(I)yrinate a,c diamide + ATP <=> Adenosyl cobyrinate a,c diamide + Triphosphate (R05220, EC 2.5.1.17). Catalysed by cob(I)alamin adenosyltransferase: BCN_1457.
  Uroporphyrinogen I => Coproporphyrinogen I. Uroporphyrinogen I <=> Coproporphyrinogen I + 4 CO2 (R04972, EC 4.1.1.37). Catalysed by uroporphyrinogen decarboxylase: BCN_1047.
  Fe2+ => Fe3+. Oxygen + 4 Fe2+ + 4 H+ <=> 4 Fe3+ + 2 H2O (R00078, EC 1.16.3.1). Catalysed by bacterioferritin: BCN_0981.
  Heme => Heme O. Heme + H2O + trans,trans-Farnesyl diphosphate <=> Heme O + Diphosphate (R07411, EC 2.5.1.141). Catalysed by heme o synthase: BCN_3844.
  Heme O => Heme A. Heme O + H2O + 2 Acceptor <=> Heme A + 2 Reduced acceptor (R07412, EC 1.17.99.9). Catalysed by heme a synthase: BCN_3845.
  Heme => 5-Oxo-delta-bilirubin + Fe2+. Heme + 5 Reduced acceptor + 4 Oxygen <=> 5-Oxo-delta-bilirubin + Fe2+ + Formaldehyde + 5 Acceptor + 4 H2O (R10468, EC 1.14.99.48). Catalysed by heme oxygenase (staphylobilin-producing): BCN_4443, BCN_2829.
  Cob(I)alamin => Cobamide coenzyme. ATP + Cob(I)alamin <=> Triphosphate + Cobamide coenzyme (R01492, EC 2.5.1.17). Catalysed by cob(I)alamin adenosyltransferase: BCN_1457.
  Cobinamide => Adenosyl cobinamide. ATP + Cobinamide <=> Triphosphate + Adenosyl cobinamide (R07268, EC 2.5.1.17). Catalysed by cob(I)alamin adenosyltransferase: BCN_1457.

Modules complete in this genome
  Siroheme biosynthesis, glutamyl-tRNA => siroheme (M00846)
  Heme biosynthesis, bacteria, glutamyl-tRNA => coproporphyrin III => heme (M00926)
